# Pinene, camphor and geraniol degradation - Vibrio sp. J383
KEGG pathway viz00907
Organism: Vibrio sp. J383 (Prokaryotes > Bacteria > other Gammaproteobacteria > Vibrio)
Projected from a reference pathway through KEGG orthologs, so not all of it need apply to this organism.
Only part of this genome's gene assignments is listed here.
Class: Metabolism > Metabolism of terpenoids and polyketides

## Reactions
* 7-Methyl-3-oxo-6-octenoyl-CoA => 5-Methylhex-4-enoyl-CoA. 7-Methyl-3-oxo-6-octenoyl-CoA + CoA <=> 5-Methylhex-4-enoyl-CoA + Acetyl-CoA (R08091, EC 2.3.1.16). Catalysed by acetyl-CoA acyltransferase: fadA (M4S28_01435), fadI (M4S28_05535).
* (2E)-5-Methylhexa-2,4-dienoyl-CoA => 3-Hydroxy-5-methylhex-4-enoyl-CoA. (2E)-5-Methylhexa-2,4-dienoyl-CoA + H2O <=> 3-Hydroxy-5-methylhex-4-enoyl-CoA (R08093, EC 4.2.1.17). Catalysed by 3-hydroxyacyl-CoA dehydrogenase / enoyl-CoA hydratase / 3-hydroxybutyryl-CoA epimerase: fadJ (M4S28_05540); 3-hydroxyacyl-CoA dehydrogenase / enoyl-CoA hydratase / 3-hydroxybutyryl-CoA epimerase / enoyl-CoA isomerase: fadB (M4S28_01440).
* 3-Hydroxy-5-methylhex-4-enoyl-CoA => 5-Methyl-3-oxo-4-hexenoyl-CoA. 3-Hydroxy-5-methylhex-4-enoyl-CoA + NAD+ <=> 5-Methyl-3-oxo-4-hexenoyl-CoA + NADH + H+ (R08094, EC 1.1.1.35). Catalysed by 3-hydroxyacyl-CoA dehydrogenase / enoyl-CoA hydratase / 3-hydroxybutyryl-CoA epimerase: fadJ; 3-hydroxyacyl-CoA dehydrogenase / enoyl-CoA hydratase / 3-hydroxybutyryl-CoA epimerase / enoyl-CoA isomerase: fadB.
* 5-Methyl-3-oxo-4-hexenoyl-CoA => 3-Methylcrotonyl-CoA. 5-Methyl-3-oxo-4-hexenoyl-CoA + CoA <=> 3-Methylcrotonyl-CoA + Acetyl-CoA (R08095, EC 2.3.1.16). Catalysed by acetyl-CoA acyltransferase: fadA, fadI.
* cis-2-Methyl-5-isopropylhexa-2,5-dienoyl-CoA => 3-Hydroxy-2,6-dimethyl-5-methylene-heptanoyl-CoA. cis-2-Methyl-5-isopropylhexa-2,5-dienoyl-CoA + H2O <=> 3-Hydroxy-2,6-dimethyl-5-methylene-heptanoyl-CoA (R06411, EC 4.2.1.17). Catalysed by 3-hydroxyacyl-CoA dehydrogenase / enoyl-CoA hydratase / 3-hydroxybutyryl-CoA epimerase: fadJ; 3-hydroxyacyl-CoA dehydrogenase / enoyl-CoA hydratase / 3-hydroxybutyryl-CoA epimerase / enoyl-CoA isomerase: fadB.
* trans-2-Methyl-5-isopropylhexa-2,5-dienoyl-CoA => 3-Hydroxy-2,6-dimethyl-5-methylene-heptanoyl-CoA. trans-2-Methyl-5-isopropylhexa-2,5-dienoyl-CoA + H2O <=> 3-Hydroxy-2,6-dimethyl-5-methylene-heptanoyl-CoA (R06412, EC 4.2.1.17). Catalysed by 3-hydroxyacyl-CoA dehydrogenase / enoyl-CoA hydratase / 3-hydroxybutyryl-CoA epimerase: fadJ; 3-hydroxyacyl-CoA dehydrogenase / enoyl-CoA hydratase / 3-hydroxybutyryl-CoA epimerase / enoyl-CoA isomerase: fadB.
